AGORA2 Salmonella enterica subsp enterica serovar Agona str 56 O 08: Methane metabolism
Organism: Salmonella enterica subsp enterica serovar Agona str 56 O 08
5 reactions and 6 genes.

1. 6-phospho-3-hexuloisomerase (6P3HXI), EC 5.3.1.27
   D-arabino-6-Phospho-hex-3-ulose ⇌ D-Fructose 6-phosphate  (cytosol)
   Genes: SA56_RS23215 or (SA56_RS12635 or WP_001149561.1)

2. alpha,beta-Dihydroxyethyl-TPP:formaldehyde glycolaldehydetransferase (FALDGAT)
   alpha,beta-Dihydroxyethyl-ThDP + formaldehyde ⇌ glycerone + proton + Thiamine diphosphate  (cytosol)
   Genes: WP_000006778.1

3. D-Xylulose-5-phosphate:formaldehyde glycolaldehydetransferase (X5PGAT)
   formaldehyde + D-xylulose 5-phosphate(2-) ⇌ glycerone + Glyceraldehyde 3-phosphate  (cytosol)
   Genes: WP_000006778.1

4. formaldehyde dehydrogenase (FALDH2), EC 1.1.1, 1.1.1.284
   hydroxymethylglutathione + Nicotinamide adenine dinucleotide ⇌ S-formylglutathionate(1-) + proton + Nicotinamide adenine dinucleotide - reduced  (cytosol)
   Genes: SA56_RS18765

5. S-(hydroxymethyl)glutathione:NADP+ oxidoreductase (SHMGTyOX), EC 1.1.1.284
   S-(hydroxymethyl)glutathione(1-) + Nicotinamide adenine dinucleotide phosphate ⇌ S-formylglutathionate(1-) + proton + Nicotinamide adenine dinucleotide phosphate - reduced  (cytosol)
   Genes: WP_000646110.1 or SA56_RS18765

Genes: SA56_RS23215, SA56_RS12635, WP_001149561.1, WP_000006778.1, SA56_RS18765, WP_000646110.1